One subsystem of iCBI665 (maranasgroup/iCTH669), a genome-scale metabolic model of an organism or community that the file does not name: 32 reactions and 34 genes.
The model file names no subsystems; reactions are grouped by the subsystem or pathway that their identifiers have in BiGG, VMH, KEGG or MetaCyc, so a group may be only a fragment of its pathway.

reaction | equation | compartment | EC | gene rule | PMID
Cellobiose hydrolase | CELB + H2O => 2 D Glucose | cytosol_0 | 3.2.1.21 | CLO1313_RS05115_CDS_1 or CLO1313_RS10225_CDS_1 or CLO1313_RS04225_CDS_1 | -
Glycine transaminase | 2 Oxoglutarate + Glycine <=> L Glutamate + Glyoxalate | cytosol_0 | 2.6.1.4, 2.6.1.44 | CLO1313_RS09935_CDS_1 | -
Glycerol kinase | ATP + Glycerol => ADP + Glycerol 3 phosphate + H plus | cytosol_0 | 2.7.1.30 | CLO1313_RS00380_CDS_1 | -
Glycerol-3-phosphate dehydrogenase (NADP) | Glycerone phosphate + H plus + NADPH => Glycerol 3 phosphate + NADP | cytosol_0 | 1.1.1.94 | CLO1313_RS06065_CDS_1 | -
Hydroxypyruvate reductase (NADH) | Glycerate + NAD <=> H plus + Hydroxypyruvate + NADH | cytosol_0 | 1.1.1.26, 1.1.1.29, 1.1.1.81 | CLO1313_RS09880_CDS_1 | -
Xylulokinase | ATP + D Lyxulose <=> ADP + H plus + D Xylulose5 phosphate | cytosol_0 | 2.7.1.7 | Unknown | -
3,5-cyclic-nucleotide phosphodiesterase | cdiGMP + H2O <=> 5pg35pg + H plus | cytosol_0 | 3.1.4.52 | CLO1313_RS09170_CDS_1 | -
Propane-1,2-diol:NADP+ 1-oxidoreductase | R 1 2 Propanediol + NADP <=> H plus + L Lactaldehyde + NADPH | cytosol_0 | 1.1.1.55 | Unknown | -
Hexokinase (D-fructose:ATP) | ATP + D Fructose => ADP + D fructose 6 phosphate + H plus | cytosol_0 | 2.7.1.4 | CLO1313_RS09265_CDS_1 | -
Phosphopentomutase | Ribose 1 phosphate <=> ribose 5 phosphate | cytosol_0 | 5.4.2.2, 5.4.2.7 | CLO1313_RS05070_CDS_1 or CLO1313_RS07800_CDS_1 | -
Phosphomannomutase | D mannose 6 phosphate <=> D Mannose1 phosphate | cytosol_0 | 5.4.2.8 | CLO1313_RS05070_CDS_1 or CLO1313_RS05760_CDS_1 or CLO1313_RS13370_CDS_1 | -
N-acetylglucosamine-6-phosphate deacetylase | N Acetyl D glucosamine 6 phosphate + H2O => Acetate + D Glucosamine phosphate | cytosol_0 | 3.5.1.25 | CLO1313_RS14490_CDS_1 | -
Phosphopentomutase 2 (deoxyribose) | deoxyribose 1 phosphate <=> deoxyribose 5 phosphate | cytosol_0 | 5.4.2.7 | CLO1313_RS07800_CDS_1 | -
Deoxyribose-phosphate aldolase | deoxyribose 5 phosphate => Acetaldehyde + Glyceraldehyde3 phosphate | cytosol_0 | 4.1.2.4 | CLO1313_RS11920_CDS_1 or CLO1313_RS13275_CDS_1 or CLO1313_RS13340_CDS_1 | - Closed in the default model.
Aldehyde dehydrogenase (acetaldehyde, NAD) | Acetaldehyde + H2O + NAD => Acetate + 2 H plus + NADH | cytosol_0 | 1.2.1.3, 1.2.1.5 | CLO1313_RS14795_CDS_1 | -
Aldehyde dehydrogenase (acetaldehyde, NADP) | Acetaldehyde + H2O + NADP => Acetate + 2 H plus + NADPH | cytosol_0 | 1.2.1.4, 1.2.1.5 | CLO1313_RS14795_CDS_1 | -
Phosphofructokinase (tagatose, ATP) | ATP + D Tagatose 6 phosphate => ADP + H plus + D Tagatose 1 6 biphosphate | cytosol_0 | 2.7.1.11, 2.7.1.56, 2.7.1.144 | CLO1313_RS05090_CDS_1 or CLO1313_RS09485_CDS_1 or CLO1313_RS13340_CDS_1 | -
Tagatose-bisphosphate aldolase | D Tagatose 1 6 biphosphate => Glycerone phosphate + Glyceraldehyde3 phosphate | cytosol_0 | 4.1.2.40 | CLO1313_RS09480_CDS_1 | -
B-galactosidase | H2O + LACT => Galactose + D Glucose | cytosol_0 | 3.2.1.23, 3.2.1.108 | CLO1313_RS14535_CDS_1 | -
2-Oxobutanoate formate lyase | 2 Oxobutyrate + CoA => Formate + Propionyl CoA | cytosol_0 | 2.3.1.54 | CLO1313_RS08685_CDS_1 | -
Phosphate acetyltransferase | Phosphate + Propionyl CoA => CoA + Propionyl phosphate | cytosol_0 | 2.3.1.8 | CLO1313_RS06030_CDS_1 or CLO1313_RS06500_CDS_1 | -
2-methylcitrate synthase | H2O + Oxaloacetate + Propionyl CoA => 2 Methylcitrate + CoA + H plus | cytosol_0 | 2.3.3.5 | CLO1313_RS02945_CDS_1 | -
3-methyl-2-oxobutanoate dehydrogenase (ferredoxin) | 3 Methyl 2 oxobutanoate + CoA + 2 Oxidizedferredoxin => CO2 + 2 Reducedferredoxin + H plus + Isobutyryl CoA | cytosol_0 | 1.2.7.7 | CLO1313_RS06860_CDS_1 | -
4-methyl-2-oxopentaoate dehydrogenase (ferredoxin) | 4MOP + CoA + 2 Oxidizedferredoxin => CO2 + 2 Reducedferredoxin + H plus + Isovaleryl CoA | cytosol_0 | 1.2.7.7 | CLO1313_RS06860_CDS_1 | -
3-methyl-2-oxobutanoate dehydrogenase (ferredoxin) | 3MOP + CoA + 2 Oxidizedferredoxin => 2 Methylbutyryl CoA + CO2 + 2 Reducedferredoxin + H plus | cytosol_0 | 1.2.7.7 | CLO1313_RS06860_CDS_1 | -
Phosphoglucomutase | Glucose 1 phosphate <=> D glucose 6 phosphate | cytosol_0 | 5.4.2.2, 5.4.2.5 | CLO1313_RS05070_CDS_1 | -
Aldehyde dehydrogenase (phenylacetaldehyde, NAD) | H2O + NAD + alpha Tolualdehyde => H plus + NADH + PACT | cytosol_0 | 1.2.1.5, 1.2.1.39 | Unknown | -
Phenylacetate-CoA ligase | ATP + CoA + PACT => AMP + 2 H plus + Phenylacetyl CoA + PPi | cytosol_0 | 6.2.1.30 | CLO1313_RS08140_CDS_1 or CLO1313_RS01925_CDS_1 | -
L-fuculokinase | ATP + L Fucose => ADP + L Fuculose1 phosphate + H plus | cytosol_0 | 2.7.1.51 | Unknown | -
L-fuculose 1-phosphate aldolase | L Fuculose1 phosphate => Glycerone phosphate + L Lactaldehyde | cytosol_0 | 4.1.2.17 | CLO1313_RS09650_CDS_1 | -
Propionate kinase reverse direction | ATP + Propionate <=> Propionyladenylate + PPi | cytosol_0 | 6.2.1.1, 6.2.1.17 | CLO1313_RS06035_CDS_1 or CLO1313_RS08515_CDS_1 | -
Methylmalonyl-CoA decarboxylase (Sodium) | H plus [extracellular space] + D methylmalonyl CoA [cytosol_0] => CO2 [cytosol_0] + Propionyl CoA [cytosol_0] | several | 4.1.1.41 | CLO1313_RS08660_CDS_1 | -

Subsystem: Alternate Carbon Metabolism